CL_bin_11_pep (JianfengLiu1/Biohydrogen_GEMs_iMeta): Lysine metabolism
Organism: an organism or community that the file does not name
3 reactions and 2 genes.
The model file names no subsystems; reactions are grouped by the subsystem or pathway that their identifiers have in BiGG, VMH, KEGG or MetaCyc, so a group may be only a fragment of its pathway.

- 5-Aminopentanoate + 2-Oxoglutarate <=> L-Glutamate + 5-Oxopentanoate in the cytosol. 5-aminopentanoate:2-oxoglutarate aminotransferase (EC 2.6.1.48), encoded by CL_bin_11_GM001848.
- H2O + NAD+ + 5-Oxopentanoate <=> Glutarate + 2 H+ + NADH in the cytosol. Glutarate-semialdehyde:NAD+ oxidoreductase (EC 1.2.1.20), no gene assigned.
- ATP + CoA + Glutarate => ADP + Glutaryl-CoA mitochondria + Phosphate in the cytosol. Glutaryl-CoA synthetase (EC 6.2.1.6), encoded by CL_bin_11_GM000934.

Genes: CL_bin_11_GM001848, CL_bin_11_GM000934